A KEGG organism pathway
Organism: Asticcacaulis excentricus (Prokaryotes > Bacteria > Alphaproteobacteria > Asticcacaulis)
The steps and any description are KEGG's general ones. This genome's genes are matched to them by orthology.

## Reaction sequence 1
(1) D-Fructose 6-phosphate => D-Glucosamine 6-phosphate. L-Glutamine + D-Fructose 6-phosphate <=> L-Glutamate + D-Glucosamine 6-phosphate (R00768, EC 2.6.1.16). Catalysed by glutamine---fructose-6-phosphate transaminase (isomerizing): Astex_0092, Astex_3364.
(2) D-Glucosamine 6-phosphate => alpha-D-Glucosamine 1-phosphate. alpha-D-Glucosamine 1-phosphate <=> D-Glucosamine 6-phosphate (R02060, EC 5.4.2.10). Catalysed by phosphoglucosamine mutase: Astex_0091.
(3) alpha-D-Glucosamine 1-phosphate => N-Acetyl-alpha-D-glucosamine 1-phosphate. Acetyl-CoA + alpha-D-Glucosamine 1-phosphate <=> CoA + N-Acetyl-alpha-D-glucosamine 1-phosphate (R05332, EC 2.3.1.157). Catalysed by bifunctional UDP-N-acetylglucosamine pyrophosphorylase / glucosamine-1-phosphate N-acetyltransferase: Astex_1516.
(4) N-Acetyl-alpha-D-glucosamine 1-phosphate => UDP-N-acetyl-alpha-D-glucosamine. UTP + N-Acetyl-alpha-D-glucosamine 1-phosphate <=> Diphosphate + UDP-N-acetyl-alpha-D-glucosamine (R00416, EC 2.7.7.23). Catalysed by bifunctional UDP-N-acetylglucosamine pyrophosphorylase / glucosamine-1-phosphate N-acetyltransferase: Astex_1516.
(5) UDP-N-acetyl-alpha-D-glucosamine => UDP-N-acetyl-3-(1-carboxyvinyl)-D-glucosamine. Phosphoenolpyruvate + UDP-N-acetyl-alpha-D-glucosamine <=> UDP-N-acetyl-3-(1-carboxyvinyl)-D-glucosamine + Orthophosphate (R00660, EC 2.5.1.7). Catalysed by UDP-N-acetylglucosamine 1-carboxyvinyltransferase: Astex_1189.
(6) UDP-N-acetyl-3-(1-carboxyvinyl)-D-glucosamine => UDP-N-acetylmuramate. UDP-N-acetylmuramate + NAD+ <=> UDP-N-acetyl-3-(1-carboxyvinyl)-D-glucosamine + NADH + H+ (R03191, EC 1.3.1.98). Catalysed by UDP-N-acetylmuramate dehydrogenase: Astex_1780. Alternatively: UDP-N-acetylmuramate + NADP+ <=> UDP-N-acetyl-3-(1-carboxyvinyl)-D-glucosamine + NADPH + H+ (R03192, EC 1.3.1.98). Catalysed by UDP-N-acetylmuramate dehydrogenase: Astex_1780.

## Reaction sequence 2
(1) D-Glucose 1-phosphate => dTDP-glucose. dTTP + D-Glucose 1-phosphate <=> Diphosphate + dTDP-glucose (R02328, EC 2.7.7.24). Catalysed by glucose-1-phosphate thymidylyltransferase: Astex_2258.
(2) dTDP-glucose => dTDP-4-oxo-6-deoxy-D-glucose. dTDP-glucose <=> dTDP-4-oxo-6-deoxy-D-glucose + H2O (R06513, EC 4.2.1.46). Catalysed by dTDP-glucose 4,6-dehydratase: Astex_2260.
(3) dTDP-4-oxo-6-deoxy-D-glucose <=> dTDP-4-dehydro-beta-L-rhamnose (R06514, EC 5.1.3.13). Catalysed by dTDP-4-dehydrorhamnose 3,5-epimerase: Astex_2261.
(4) dTDP-4-dehydro-beta-L-rhamnose => dTDP-L-rhamnose. dTDP-L-rhamnose + NADP+ <=> dTDP-4-dehydro-beta-L-rhamnose + NADPH + H+ (R02777, EC 1.1.1.133). Catalysed by dTDP-4-dehydrorhamnose reductase: Astex_2259.

## Reaction sequence 3
(1) alpha-D-Glucose => alpha-D-Glucose 6-phosphate. ATP + alpha-D-Glucose <=> ADP + alpha-D-Glucose 6-phosphate (R01786, EC 2.7.1.2). Catalysed by glucokinase: Astex_1951, Astex_2362.
(2) alpha-D-Glucose 6-phosphate => D-Glucose 1-phosphate. D-Glucose 1-phosphate <=> alpha-D-Glucose 6-phosphate (R00959, EC 5.4.2.2). Catalysed by phosphomannomutase / phosphoglucomutase: Astex_2310.
(3) D-Glucose 1-phosphate => UDP-glucose. UTP + D-Glucose 1-phosphate <=> Diphosphate + UDP-glucose (R00289, EC 2.7.7.9). Catalysed by UTP--glucose-1-phosphate uridylyltransferase: Astex_2311.

## Reaction sequence 4
(1) D-Fructose 6-phosphate <=> D-Mannose 6-phosphate. D-Mannose 6-phosphate <=> D-Fructose 6-phosphate (R00772, EC 5.3.1.8). Catalysed by mannose-1-phosphate guanylyltransferase / mannose-6-phosphate isomerase: Astex_2226; mannose-6-phosphate isomerase: Astex_2290.
(2) D-Mannose 6-phosphate <=> D-Mannose 1-phosphate (R01818, EC 5.4.2.8). Catalysed by phosphomannomutase / phosphoglucomutase: Astex_2310.
(3) D-Mannose 1-phosphate => GDP-mannose. GTP + D-Mannose 1-phosphate <=> Diphosphate + GDP-mannose (R00885, EC 2.7.7.13). Catalysed by mannose-1-phosphate guanylyltransferase / mannose-6-phosphate isomerase: Astex_2226.

## Reaction sequence 5
(1) UDP-glucose => UDP-glucuronate. UDP-glucose + H2O + 2 NAD+ <=> UDP-glucuronate + 2 NADH + 2 H+ (R00286, EC 1.1.1.22). Catalysed by UDPglucose 6-dehydrogenase: Astex_2223.
(2) UDP-glucuronate <=> UDP-D-galacturonate (R01385, EC 5.1.3.6). Catalysed by UDP-glucuronate 4-epimerase: Astex_1266.

## Reaction sequence 6 (genes listed for only part of it)
(1) D-Ribulose 5-phosphate => D-Arabinose 5-phosphate. D-Arabinose 5-phosphate <=> D-Ribulose 5-phosphate (R01530, EC 5.3.1.13). Catalysed by arabinose-5-phosphate isomerase: Astex_2284.
(2) D-Arabinose 5-phosphate => 3-Deoxy-D-manno-octulosonate 8-phosphate. 3-Deoxy-D-manno-octulosonate 8-phosphate + Orthophosphate <=> Phosphoenolpyruvate + D-Arabinose 5-phosphate + H2O (R03254, EC 2.5.1.55). Catalysed by 2-dehydro-3-deoxyphosphooctonate aldolase (KDO 8-P synthase): Astex_2286.
(3) 3-Deoxy-D-manno-octulosonate 8-phosphate => 3-Deoxy-D-manno-octulosonate. Reaction R03350. No gene is listed for this step.
(4) 3-Deoxy-D-manno-octulosonate => CMP-3-deoxy-D-manno-octulosonate. CTP + 3-Deoxy-D-manno-octulosonate <=> Diphosphate + CMP-3-deoxy-D-manno-octulosonate (R03351, EC 2.7.7.38). Catalysed by 3-deoxy-manno-octulosonate cytidylyltransferase (CMP-KDO synthetase): Astex_2285.

## Reaction sequence 7 (genes listed for only part of it)
(1) 1,6-Anhydro-N-acetyl-beta-muramate => N-Acetylmuramic acid 6-phosphate. ATP + 1,6-Anhydro-N-acetyl-beta-muramate + H2O <=> ADP + N-Acetylmuramic acid 6-phosphate (R12755, EC 2.7.1.170). Catalysed by anhydro-N-acetylmuramic acid kinase: Astex_2757.
(2) N-Acetylmuramic acid 6-phosphate => N-Acetylmuramate. Reaction R11785. No gene is listed for this step.
(3) N-Acetylmuramate => N-Acetylmuramic acid alpha-1-phosphate. N-Acetylmuramate + ATP <=> N-Acetylmuramic acid alpha-1-phosphate + ADP (R11024, EC 2.7.1.221). Catalysed by N-acetylmuramate 1-kinase: Astex_0080.
(4) N-Acetylmuramic acid alpha-1-phosphate => UDP-N-acetylmuramate. N-Acetylmuramic acid alpha-1-phosphate + UTP <=> UDP-N-acetylmuramate + Diphosphate (R11025, EC 2.7.7.99). Catalysed by N-acetyl-alpha-D-muramate 1-phosphate uridylyltransferase: Astex_0081.

## Further reactions
  UDP-N-acetyl-alpha-D-glucosamine => UDP-2-acetamido-2,6-dideoxy-beta-L-arabino-hexos-4-ulose. UDP-N-acetyl-alpha-D-glucosamine <=> UDP-2-acetamido-2,6-dideoxy-beta-L-arabino-hexos-4-ulose + H2O (R09697, EC 4.2.1.115). Catalysed by UDP-N-acetylglucosamine 4,6-dehydratase: Astex_0414.
  Pseudaminic acid => CMP-pseudaminic acid. Pseudaminic acid + CTP <=> CMP-pseudaminic acid + Diphosphate (R09843, EC 2.7.7.81). Catalysed by pseudaminic acid cytidylyltransferase: Astex_2151.
  UDP-2-acetamido-2-deoxy-alpha-D-ribo-hex-3-uluronate => UDP-2-acetamido-3-amino-2,3-dideoxy-alpha-D-glucuronate. UDP-2-acetamido-2-deoxy-alpha-D-ribo-hex-3-uluronate + L-Glutamate <=> UDP-2-acetamido-3-amino-2,3-dideoxy-alpha-D-glucuronate + 2-Oxoglutarate (R10141, EC 2.6.1.98). Catalysed by UDP-2-acetamido-2-deoxy-ribo-hexuluronate aminotransferase: Astex_2096.
  D-glycero-alpha-D-manno-Heptose 7-phosphate => D-glycero-alpha-D-manno-Heptose 1,7-bisphosphate. D-glycero-alpha-D-manno-Heptose 7-phosphate + ATP <=> D-glycero-alpha-D-manno-Heptose 1,7-bisphosphate + ADP (R09770, EC 2.7.1.168). Catalysed by D-glycero-alpha-D-manno-heptose-7-phosphate kinase: Astex_2282.
  UDP-glucuronate => UDP-D-xylose. UDP-glucuronate <=> UDP-D-xylose + CO2 (R01384, EC 4.1.1.35). Catalysed by UDP-glucuronate decarboxylase: Astex_0243.
  UDP-N-acetyl-D-mannosamine => UDP-N-acetyl-D-mannosaminouronate. UDP-N-acetyl-D-mannosamine + 2 NAD+ + H2O <=> UDP-N-acetyl-D-mannosaminouronate + 2 NADH + 2 H+ (R03317, EC 1.1.1.336). Catalysed by UDP-N-acetyl-D-mannosaminuronic acid dehydrogenase: Astex_2213.
  alpha-D-Glucose 6-phosphate <=> D-Fructose 6-phosphate (R13199, EC 5.3.1.9). Catalysed by glucose-6-phosphate isomerase: Astex_2090.
  N-Acetyl-D-glucosamine => N-Acetyl-alpha-D-glucosamine 1-phosphate. N-Acetyl-D-glucosamine + ATP <=> N-Acetyl-alpha-D-glucosamine 1-phosphate + ADP (R08968, EC 2.7.1.162, 2.7.1.-). Catalysed by N-acetylmuramate 1-kinase: Astex_0080.
  D-Fructose => D-Fructose 6-phosphate. ATP + D-Fructose <=> ADP + D-Fructose 6-phosphate (R00760, EC 2.7.1.4). Catalysed by fructokinase: Astex_1370, Astex_1891.

This pathway is Biosynthesis of nucleotide sugars - Asticcacaulis excentricus.
KEGG pathway aex01250
Class: Pathway map

## Modules complete in this genome
  UDP-Glc biosynthesis, Glc => UDP-Glc (M00549)
  dTDP-L-Rha biosynthesis, Glc-1P => dTDP-L-Rha (M00793)
  UDP-GlcNAc biosynthesis, prokaryotes, Fru-6P => UDP-GlcNAc (M00909)
  UDP-MurNAc biosynthesis, Fru-6P => UDP-MurNAc (M00995)
  UDP-GlcA/GalA biosynthesis, UDP-Glc => UDP-GlcA => UDP-GalA (M00999)
  GDP-Man biosynthesis, Fru-6P => GDP-Man (M01000)
